One subsystem of VYCS01-draft (chinnyy/Gapseq_sponge_MAGs), a genome-scale metabolic model of an organism or community that the file does not name: 33 reactions and 8 genes.

1. ATP phosphohydrolase (protein-secreting), EC 7.1.2.2, 3.6.3.14
   H2O + ATP -> H+ + ADP + Phosphate  (cytosol)
   Genes: (contig_1_455419_456324 and contig_1_452873_452274 and contig_1_460812_461828) or contig_1_888386_889363 or contig_1_160079_160849
   KEGG R00086; MetaNetX MNXR96131

2. NAD+ phosphohydrolase, EC 3.6.1.23, 3.6.1.9, 3.6.1.19
   H2O + NAD -> 2 H+ + AMP + Nicotinamide ribonucleotide  (cytosol)
   Genes: contig_1_320951_320379
   KEGG R00103; MetaNetX MNXR101861

3. ATP:2'-deoxy-5-hydroxymethylcytidine-5'-diphosphate phosphotransferase, EC 2.7.4.6
   ATP + 2'-Deoxy-5-hydroxymethylcytidine-5'-diphosphate <-> ADP + 2'-Deoxy-5-hydroxymethylcytidine-5'-triphosphate  (cytosol)
   Genes: contig_1_392203_391796
   KEGG R00139; MetaNetX MNXR106405

4. ATP:UDP phosphotransferase, EC 2.7.4.6
   ATP + UDP <-> ADP + UTP  (cytosol)
   Genes: contig_1_392203_391796
   KEGG R00156; MetaNetX MNXR101935

5. Uridine triphosphate pyrophosphohydrolase, EC 3.6.1.23, 3.6.1.9, 3.6.1.19
   H2O + UTP -> 2 H+ + UMP + PPi  (cytosol)
   Genes: contig_1_320951_320379
   KEGG R00662; MetaNetX MNXR102055

6. FAD nucleotidohydrolase, EC 3.6.1.23, 3.6.1.9, 3.6.1.19
   H2O + FAD -> 2 H+ + AMP + FMN  (cytosol)
   Genes: contig_1_320951_320379
   KEGG R00160; MetaNetX MNXR99209

7. UDP-glucose glucophosphohydrolase, EC 3.6.1.23, 3.6.1.9, 3.6.1.19
   H2O + UDP-glucose -> 2 H+ + UMP + Glucose-1-phosphate  (cytosol)
   Genes: contig_1_320951_320379
   MetaNetX MNXR105070

8. ATP:GDP phosphotransferase, EC 2.7.4.6
   ATP + GDP <-> ADP + GTP  (cytosol)
   Genes: contig_1_392203_391796
   KEGG R00330; MetaNetX MNXR96119

9. ATP:nucleoside-diphosphate phosphotransferase, EC 2.7.4.6
   ATP + NDP <-> ADP + NTP  (cytosol)
   Genes: contig_1_392203_391796
   KEGG R00331; MetaNetX MNXR106478

10. GTP diphosphohydrolase (diphosphate-forming), EC 3.6.1.23, 3.6.1.9, 3.6.1.19
   H2O + GTP -> 2 H+ + PPi + GMP  (cytosol)
   Genes: contig_1_320951_320379
   KEGG R00426; MetaNetX MNXR102052

11. 3'-phosphoadenylyl-sulfate sulfohydrolase, EC 3.6.1.23, 3.6.1.9, 3.6.1.19
   H2O + 3-phosphoadenylylsulfate -> 2 H+ + Adenosine 3-5-bisphosphate + Sulfate  (cytosol)
   Genes: contig_1_320951_320379
   KEGG R00507; MetaNetX MNXR102378

12. ATP:CDP phosphotransferase, EC 2.7.4.6
   ATP + CDP <-> ADP + CTP  (cytosol)
   Genes: contig_1_392203_391796
   KEGG R00570; MetaNetX MNXR101936

13. ATP:IDP phosphotransferase, EC 2.7.4.6
   ATP + IDP <-> ADP + ITP  (cytosol)
   Genes: contig_1_392203_391796
   KEGG R00722; MetaNetX MNXR101941

14. Inosine 5'-triphosphate pyrophosphohydrolase, EC 3.6.1.23, 3.6.1.9, 3.6.1.19
   H2O + ITP -> 2 H+ + PPi + IMP  (cytosol)
   Genes: contig_1_320951_320379
   KEGG R00720; MetaNetX MNXR102056

15. ATP:dTDP phosphotransferase, EC 2.7.4.6
   ATP + dTDP <-> ADP + TTP  (cytosol)
   Genes: contig_1_392203_391796
   KEGG R02093; MetaNetX MNXR101937

16. XTP pyrophosphohydrolase, EC 3.6.1.23, 3.6.1.9, 3.6.1.19
   H2O + XTP -> 2 H+ + PPi + XMP  (cytosol)
   Genes: contig_1_320951_320379
   KEGG R02720; MetaNetX MNXR102051

17. Deamino-NAD+ nucleotidohydrolase, EC 3.6.1.23, 3.6.1.9, 3.6.1.19
   H2O + Deamido-NAD -> 2 H+ + AMP + Nicotinate ribonucleotide  (cytosol)
   Genes: contig_1_320951_320379
   KEGG R03004; MetaNetX MNXR97624

18. Dephospho-CoA nucleotidohydrolase, EC 3.6.1.23, 3.6.1.9, 3.6.1.19
   H2O + Dephospho-CoA -> 2 H+ + AMP + Phosphopantetheine  (cytosol)
   Genes: contig_1_320951_320379
   KEGG R03036; MetaNetX MNXR97763

19. ATP:dIDP phosphotransferase, EC 2.7.4.6
   ATP + dIDP <-> ADP + dITP  (cytosol)
   Genes: contig_1_392203_391796
   KEGG R03530; MetaNetX MNXR101934

20. 2'-Deoxyinosine-5'-triphosphate pyrophosphohydrolase, EC 3.6.1.23, 3.6.1.9, 3.6.1.19
   H2O + dITP -> 2 H+ + PPi + dIMP  (cytosol)
   Genes: contig_1_320951_320379
   KEGG R03531; MetaNetX MNXR102050

21. Dinucleotide nucleotidohydrolase, EC 3.6.1.23, 3.6.1.9, 3.6.1.19
   H2O + Dinucleotide -> 2 Mononucleotide  (cytosol)
   Genes: contig_1_320951_320379
   KEGG R00056; MetaNetX MNXR106363

22. inosine triphosphate pyrophosphatase, EC 3.6.1.23, 3.6.1.9, 3.6.1.19
   H2O + 6-Thioinosine-5'-triphosphate -> H+ + PPi + 6-Thioinosine 5'-monophosphate  (cytosol)
   Genes: contig_1_320951_320379
   KEGG R08243; MetaNetX MNXR111800

23. ATP:dADP phosphotransferase, EC 2.7.4.6
   ATP + dADP <-> ADP + dATP  (cytosol)
   Genes: contig_1_392203_391796
   KEGG R01137; MetaNetX MNXR101940

24. 2'-Deoxyguanosine 5'-triphosphate diphosphohydrolase, EC 3.6.1.23, 3.6.1.9, 3.6.1.19
   H2O + dGTP -> 2 H+ + PPi + dGMP  (cytosol)
   Genes: contig_1_320951_320379
   KEGG R01855; MetaNetX MNXR102049

25. ATP:dGDP phosphotransferase, EC 2.7.4.6
   ATP + dGDP <-> ADP + dGTP  (cytosol)
   Genes: contig_1_392203_391796
   KEGG R01857; MetaNetX MNXR96118

26. dUTP nucleotidohydrolase, EC 3.6.1.23, 3.6.1.9, 3.6.1.19
   H2O + dUTP -> 2 H+ + PPi + dUMP  (cytosol)
   Genes: contig_1_320951_320379
   KEGG R02100; MetaNetX MNXR97822

27. ATP:dCDP phosphotransferase, EC 2.7.4.6
   ATP + dCDP <-> ADP + dCTP  (cytosol)
   Genes: contig_1_392203_391796
   KEGG R02326; MetaNetX MNXR101939

28. ATP:dUDP phosphotransferase, EC 2.7.4.6
   ATP + dUDP <-> ADP + dUTP  (cytosol)
   Genes: contig_1_392203_391796
   KEGG R02331; MetaNetX MNXR101938

29. 2'-Deoxyadenosine 5'-diphosphate:oxidized-thioredoxin 2'-oxidoreductase, EC 1.17.4.1
   ADP + trdrd -> H2O + dADP + trdox  (cytosol)
   Genes: contig_1_607931_609961
   KEGG R02017; MetaNetX MNXR104060

30. 2'-Deoxyribonucleoside diphosphate:oxidized-thioredoxin 2'-oxidoreductase, EC 1.17.4.1
   H2O + trdox + 2'-Deoxyribonucleoside diphosphate <-> trdrd + Ribonucleoside diphosphate  (cytosol)
   Genes: contig_1_607931_609961
   KEGG R04294; MetaNetX MNXR108790

31. 2'-Deoxyguanosine 5'-diphosphate:oxidized-thioredoxin 2'-oxidoreductase, EC 1.17.4.1
   GDP + trdrd -> H2O + dGDP + trdox  (cytosol)
   Genes: contig_1_607931_609961
   KEGG R02019; MetaNetX MNXR104062

32. 2'-Deoxyuridine 5'-diphosphate:oxidized-thioredoxin 2'-oxidoreductase, EC 1.17.4.1
   UDP + trdrd -> H2O + dUDP + trdox  (cytosol)
   Genes: contig_1_607931_609961
   KEGG R02018; MetaNetX MNXR104066

33. 2'-Deoxycytidine diphosphate:oxidized-thioredoxin 2'-oxidoreductase, EC 1.17.4.1
   CDP + trdrd -> H2O + dCDP + trdox  (cytosol)
   Genes: contig_1_607931_609961
   KEGG R02024; MetaNetX MNXR104064

Genes: contig_1_455419_456324, contig_1_452873_452274, contig_1_460812_461828, contig_1_888386_889363, contig_1_160079_160849, contig_1_320951_320379, contig_1_392203_391796, contig_1_607931_609961

Subsystem: pyrimidine deoxyribonucleotides de novo biosynthesis I